One subsystem of BPE_RA9 (Devlin-Moyer/macaw), a genome-scale metabolic model of an organism or community that the file does not name: 7 reactions and 10 genes.

1. L-serine dehydratase;L-serine deaminase;L-serine ammonia-lyase
   L-serine -> 2-aminoprop-2-enoate + H+ + H2O  (system)
   Genes: BP0798 or BP1258

2. acetate kinase, EC 2.7.2.1
   acetate + ATP <-> acetyl phosphate + ADP  (system)
   Genes: BP0702 or BP1003

3. 5,10-methylenetetrahydrofolate:NADP+ oxidoreductase;methylenetetrahydrofolate dehydrogenase;NADP-dependent methylenetetrahydrofolate dehydrogenase;NADP-dependent methylene tetrahydrofolate dehydrogenase;NADP+-dependent methylenetetrahydrofolate dehydrogenase, EC 1.5.1.5
   (-)CH2H4folate + NADP+ <-> 5-10-METHENYL-THF-GLU-N + NADPH  (system)
   Genes: BP0990 or BP2522

4. 5,10-methenyl-tetrahydropteroyl-[gamma-Glu] 5-hydrolase (decyclizing);methenyl tetrahydrofolate cyclohydrolase;5,10-methenyltetrahydrofolate 5-hydrolase (decyclizing);methenyltetrahydrofolate cyclohydrolase, EC 3.5.4.9
   5-10-METHENYL-THF-GLU-N + H2O <-> FORMYL-THF-GLU-N + H+  (system)
   Genes: BP0990 or BP2522

5. formyltetrahydrofolate deformylase;10-formyltetrahydrofolate hydrolase, EC 3.5.1.10
   FORMYL-THF-GLU-N + H2O -> formate + H+ + H4PteGlun  (system)
   Genes: BP2514 or BP3254

6. NAD-dependent formate dehydrogenase, EC 1.2.1.2
   formate + NAD+ <-> CO2 + NADH  (system)
   Genes: BP1513

7. 5,10-methylenetetrahydrofolate:glycine hydroxymethyltransferase;serine hydroxymethyltransferase, EC 2.1.2.1
   L-serine + H4PteGlun <-> glycine + (-)CH2H4folate + H2O  (system)
   Genes: BP2952

Subsystem: purine nucleobases degradation II (anaerobic)